One subsystem of Gut microbiome atlas model msp_0105, a genome-scale metabolic model of Ruminococcus sp. CAG:177 (metagenomic species pangenome msp_0105): 15 reactions.
The model file names no subsystems; reactions are grouped by the subsystem or pathway that their identifiers have in BiGG, VMH, KEGG or MetaCyc, so a group may be only a fragment of its pathway.

1. beta-D-Glucoside glucohydrolase, EC 3.2.1.21
   H2O + CELB → 2 beta-D-Glucose  (cytosol)

2. 1,4-beta-D-Glucan glucohydrolase, EC 3.2.1.74, 3.2.1.21
   H2O + CELB → 2 D-Glucose  (cytosol)

3. Amylomaltase (maltotriose), EC 2.4.1.25
   Maltose + Amylotriose ⇌ D-Glucose + Maltotetraose  (cytosol)

4. Amylomaltase (maltotetraose), EC 2.4.1.25
   Maltose + Maltotetraose ⇌ D-Glucose + Maltopentaose  (cytosol)

5. Amylomaltase (maltopentaose), EC 2.4.1.25
   Maltose + Maltopentaose ⇌ D-Glucose + Maltohexaose  (cytosol)

6. UDPglucuronate 4-epimerase, EC 5.1.3.6
   UDPglucuronate ⇌ UDPgalacturonate  (cytosol)

7. beta-D-Glucose 1-phosphate 1,6-phosphomutase, EC 5.4.2.6
   beta-D-Glucose 1-phosphate ⇌ beta-D-Glucose 6-phosphate  (cytosol)

8. 1,4-alpha-D-Glucan:orthophosphate alpha-D-glucosyltransferase, EC 2.4.1.1
   Phosphate + H+ + Starch ⇌ Glucose-1-phosphate + Amylose  (cytosol)

9. ATP:alpha-D-glucose-1-phosphate adenyltransferase, EC 2.7.7.27
   ATP + Glucose-1-phosphate ⇌ PPi + ADPglucose  (cytosol)

10. Cyclomaltodextrin dextrin-hydrolase (decyclizing), EC 3.2.1.54
   H2O + Cyclomaltodextrin → Maltodextrin  (cytosol)

11. D-Glucoside glucohydrolase, EC 3.2.1.21
   H2O + D-Glucoside → D-Glucose + ROH  (cytosol)

12. rxn11965, EC 2.7.1.69
   H+ + TRHL + Protein N-pros-phosphohistidine → Trehalose 6-phosphate + Protein histidine  (cytosol)

13. 1,4-alpha-D-Glucan maltohydrolase, EC 3.2.1.2
   Starch → 4 D-Glucose + Maltose  (cytosol)

14. alpha-D-Glucoside glucohydrolase, EC 3.2.1.20
   H2O + Maltose → 2 D-Glucose  (cytosol)

15. Protein-N(pai)-phosphohistidine:sugar N(pai)-phosphotransferase, EC 2.7.1.69
   H+ + Maltose + Protein N-pros-phosphohistidine → maltose-6-phosphate + Protein histidine  (cytosol)

Subsystem: Starch and sucrose metabolism